Pathway: 2-Oxocarboxylic acid metabolism - Berkelbacteria bacterium GW2011_GWE1_39_12
KEGG pathway bbgw01210
Organism: Berkelbacteria bacterium GW2011_GWE1_39_12 (Prokaryotes > Bacteria > Bacteria incertae sedis > Bacteria candidate phyla)
Derived from the reference map by orthology, which does not show that the pathway is active here.
Class: Pathway map

Reactions
- L-Glutamate => N-Acetyl-L-glutamate. Acetyl-CoA + L-Glutamate <=> CoA + N-Acetyl-L-glutamate (R00259, EC 2.3.1.1). Catalysed by amino-acid N-acetyltransferase: UT28_C0001G0269; amino-acid N-acetyltransferase: UT28_C0001G0265.
- N-Acetylornithine => L-Ornithine. N-Acetylornithine + H2O <=> Acetate + L-Ornithine (R00669, EC 3.5.1.16). Catalysed by acetylornithine deacetylase: UT28_C0001G0266.
- 2-Oxoglutarate => Succinyl-CoA. 2 Reduced ferredoxin + Succinyl-CoA + CO2 + 2 H+ <=> 2 Oxidized ferredoxin + 2-Oxoglutarate + CoA (R01197, EC 1.2.7.11, 1.2.7.3). Catalysed by 2-oxoglutarate/2-oxoacid ferredoxin oxidoreductase subunit alpha: korA2 (UT28_C0001G0985); 2-oxoglutarate/2-oxoacid ferredoxin oxidoreductase subunit beta: vorA2 (UT28_C0001G0984).
- Pyruvate => Acetyl-CoA. 2 Reduced ferredoxin + Acetyl-CoA + CO2 + 2 H+ <=> 2 Oxidized ferredoxin + Pyruvate + CoA (R01196, EC 1.2.7.11). Catalysed by 2-oxoglutarate/2-oxoacid ferredoxin oxidoreductase subunit alpha: korA2; 2-oxoglutarate/2-oxoacid ferredoxin oxidoreductase subunit beta: vorA2.
